Cell Envelope Biosynthesis in an organism or community that the file does not name
Subsystem of iGC535_input (zoey-rw/soil_microbe_GEMs), a genome-scale metabolic model of an organism or community that the file does not name. It holds 111 reactions and 37 genes.
The model file names no subsystems; reactions are grouped by the subsystem or pathway that their identifiers have in BiGG, VMH, KEGG or MetaCyc, so a group may be only a fragment of its pathway.

1. 3-oxoacyl-[acyl-carrier-protein] reductase (n-C4:0) (3OAR40), EC 1.1.1.100
   Acetoacetyl-ACP + H+ + NADPH <=> (3R)-3-Hydroxyacyl-[acyl-carrier protein] + NADP+  (cytosol)
   Genes: ALW85_RS08600

2. 3-hydroxyacyl-[acyl-carrier-protein] dehydratase (n-C4:0) (3HAD40), EC 4.2.1.58
   (3R)-3-Hydroxyacyl-[acyl-carrier protein] => But-2-enoyl-[acyl-carrier protein] + H2O  (cytosol)
   Genes: ALW85_RS08890

3. Enoyl-[acyl-carrier-protein] reductase (NADH) (n-C4:0) (EAR40x), EC 2.3.1.-
   But-2-enoyl-[acyl-carrier protein] + H+ + NADH => Butyryl-ACP (n-C4:0ACP) + NAD+  (cytosol)
   Genes: ALW85_RS11515

4. 3-oxoacyl-[acyl-carrier-protein] synthase (n-C6:0) (3OAS60), EC 2.3.1.86
   Butyryl-ACP (n-C4:0ACP) + H+ + Malonyl-[acyl-carrier protein] => 3-Oxohexanoyl-[acyl-carrier protein] + Acyl carrier protein + CO2  (cytosol)
   Genes: ALW85_RS08610

5. 3-oxoacyl-[acyl-carrier-protein] reductase (n-C6:0) (3OAR60), EC 1.1.1.100, 2.3.1.-, 2.3.1.85
   3-Oxohexanoyl-[acyl-carrier protein] + H+ + NADPH <=> (R)-3-Hydroxyhexanoyl-[acyl-carrier protein] + NADP+  (cytosol)
   Genes: ALW85_RS08600

6. 3-hydroxyacyl-[acyl-carrier-protein] dehydratase (n-C6:0) (3HAD60), EC 2.3.1.-, 2.3.1.85, 2.3.1.86
   (R)-3-Hydroxyhexanoyl-[acyl-carrier protein] => H2O + Trans-Hex-2-enoyl-[acyl-carrier protein]  (cytosol)
   Genes: ALW85_RS08890

7. Enoyl-[acyl-carrier-protein] reductase (NADH) (n-C6:0) (EAR60x), EC 2.3.1.-
   H+ + NADH + Trans-Hex-2-enoyl-[acyl-carrier protein] => Hexanoyl-ACP (n-C6:0ACP) + NAD+  (cytosol)
   Genes: ALW85_RS11515

8. 3-oxoacyl-[acyl-carrier-protein] synthase (n-C8:0) (3OAS80), EC 2.3.1.86
   H+ + Hexanoyl-ACP (n-C6:0ACP) + Malonyl-[acyl-carrier protein] => 3-Oxooctanoyl-[acyl-carrier protein] + Acyl carrier protein + CO2  (cytosol)
   Genes: ALW85_RS08610

9. 3-oxoacyl-[acyl-carrier-protein] reductase (n-C8:0) (3OAR80), EC 1.1.1.100, 2.3.1.-, 2.3.1.85
   3-Oxooctanoyl-[acyl-carrier protein] + H+ + NADPH <=> (R)-3-Hydroxyoctanoyl-[acyl-carrier protein] + NADP+  (cytosol)
   Genes: ALW85_RS08600

10. 3-hydroxyacyl-[acyl-carrier-protein] dehydratase (n-C8:0) (3HAD80), EC 2.3.1.-, 2.3.1.85, 2.3.1.86
   (R)-3-Hydroxyoctanoyl-[acyl-carrier protein] => H2O + Trans-Oct-2-enoyl-[acyl-carrier protein]  (cytosol)
   Genes: ALW85_RS08890

11. Enoyl-[acyl-carrier-protein] reductase (NADH) (n-C8:0) (EAR80x), EC 2.3.1.-
   H+ + NADH + Trans-Oct-2-enoyl-[acyl-carrier protein] => NAD+ + Octanoyl-ACP (n-C8:0ACP)  (cytosol)
   Genes: ALW85_RS11515

12. 3-oxoacyl-[acyl-carrier-protein] synthase (n-C10:0) (3OAS100), EC 2.3.1.86
   H+ + Malonyl-[acyl-carrier protein] + Octanoyl-ACP (n-C8:0ACP) => 3-Oxodecanoyl-[acyl-carrier protein] + Acyl carrier protein + CO2  (cytosol)
   Genes: ALW85_RS08610

13. 3-oxoacyl-[acyl-carrier-protein] reductase (n-C10:0) (3OAR100), EC 1.1.1.100, 2.3.1.-, 2.3.1.85
   3-Oxodecanoyl-[acyl-carrier protein] + H+ + NADPH <=> (R)-3-Hydroxydecanoyl-[acyl-carrier protein] + NADP+  (cytosol)
   Genes: ALW85_RS08600

14. 3-hydroxyacyl-[acyl-carrier-protein] dehydratase (n-C10:0) (3HAD100), EC 2.3.1.-, 2.3.1.85, 2.3.1.86
   (R)-3-Hydroxydecanoyl-[acyl-carrier protein] => H2O + Trans-Dec-2-enoyl-[acyl-carrier protein]  (cytosol)
   Genes: ALW85_RS08890

15. Enoyl-[acyl-carrier-protein] reductase (NADH) (n-C10:0) (EAR100x), EC 2.3.1.-
   H+ + NADH + Trans-Dec-2-enoyl-[acyl-carrier protein] => Decanoyl-ACP (n-C10:0ACP) + NAD+  (cytosol)
   Genes: ALW85_RS11515

16. 3-oxoacyl-[acyl-carrier-protein] synthase (n-C12:0) (3OAS120), EC 2.3.1.86
   Decanoyl-ACP (n-C10:0ACP) + H+ + Malonyl-[acyl-carrier protein] => 3-Oxododecanoyl-[acyl-carrier protein] + Acyl carrier protein + CO2  (cytosol)
   Genes: ALW85_RS08610

17. 3-oxoacyl-[acyl-carrier-protein] reductase (n-C12:0) (3OAR120), EC 1.1.1.100, 2.3.1.-, 2.3.1.85
   3-Oxododecanoyl-[acyl-carrier protein] + H+ + NADPH <=> (R)-3-Hydroxydodecanoyl-[acyl-carrier protein] + NADP+  (cytosol)
   Genes: ALW85_RS08600

18. 3-hydroxyacyl-[acyl-carrier-protein] dehydratase (n-C12:0) (3HAD120), EC 2.3.1.-, 2.3.1.85, 2.3.1.86
   (R)-3-Hydroxydodecanoyl-[acyl-carrier protein] => H2O + Trans-Dodec-2-enoyl-[acyl-carrier protein]  (cytosol)
   Genes: ALW85_RS08890

19. Enoyl-[acyl-carrier-protein] reductase (NADH) (n-C12:0) (EAR120x), EC 2.3.1.-
   H+ + NADH + Trans-Dodec-2-enoyl-[acyl-carrier protein] => Dodecanoyl-ACP (n-C12:0ACP) + NAD+  (cytosol)
   Genes: ALW85_RS11515

20. 3-oxoacyl-[acyl-carrier-protein] synthase (n-C14:0) (3OAS140), EC 2.3.1.86
   Dodecanoyl-ACP (n-C12:0ACP) + H+ + Malonyl-[acyl-carrier protein] => 3-Oxotetradecanoyl-[acyl-carrier protein] + Acyl carrier protein + CO2  (cytosol)
   Genes: ALW85_RS08610

21. 3-oxoacyl-[acyl-carrier-protein] reductase (n-C14:0) (3OAR140), EC 1.1.1.100, 2.3.1.-, 2.3.1.85
   3-Oxotetradecanoyl-[acyl-carrier protein] + H+ + NADPH <=> (R)-3-Hydroxytetradecanoyl-[acyl-carrier protein] + NADP+  (cytosol)
   Genes: ALW85_RS08600

22. 3-hydroxyacyl-[acyl-carrier-protein] dehydratase (n-C14:0) (3HAD140), EC 2.3.1.-, 2.3.1.85, 2.3.1.86
   (R)-3-Hydroxytetradecanoyl-[acyl-carrier protein] => H2O + Trans-Tetradec-2-enoyl-[acyl-carrier protein]  (cytosol)
   Genes: ALW85_RS08890

23. Enoyl-[acyl-carrier-protein] reductase (NADH) (n-C14:0) (EAR140x), EC 2.3.1.-
   H+ + NADH + Trans-Tetradec-2-enoyl-[acyl-carrier protein] => Myristoyl-ACP (n-C14:0ACP) + NAD+  (cytosol)
   Genes: ALW85_RS11515

24. 3-oxoacyl-[acyl-carrier-protein] synthase (n-C16:0) (3OAS160), EC 2.3.1.86
   H+ + Malonyl-[acyl-carrier protein] + Myristoyl-ACP (n-C14:0ACP) => 3-Oxohexadecanoyl-[acyl-carrier protein] + Acyl carrier protein + CO2  (cytosol)
   Genes: ALW85_RS08610

25. 3-oxoacyl-[acyl-carrier-protein] reductase (n-C16:0) (3OAR160), EC 1.1.1.100, 2.3.1.-, 2.3.1.85
   3-Oxohexadecanoyl-[acyl-carrier protein] + H+ + NADPH <=> R-3-hydroxypalmitoyl-[acyl-carrier protein] + NADP+  (cytosol)
   Genes: ALW85_RS08600

26. 3-hydroxyacyl-[acyl-carrier-protein] dehydratase (n-C16:0) (3HAD160), EC 2.3.1.-, 2.3.1.85, 2.3.1.86
   R-3-hydroxypalmitoyl-[acyl-carrier protein] => H2O + Trans-Hexadec-2-enoyl-[acyl-carrier protein]  (cytosol)
   Genes: ALW85_RS08890

27. Enoyl-[acyl-carrier-protein] reductase (NADH) (n-C16:0) (EAR160x), EC 1.3.1.9
   H+ + NADH + Trans-Hexadec-2-enoyl-[acyl-carrier protein] => NAD+ + Palmitoyl-ACP (n-C16:0ACP)  (cytosol)
   Genes: ALW85_RS11515

28. 3-oxoacyl-[acyl-carrier-protein] synthase (n-C18:0) (3OAS180), EC 2.3.1.41
   H+ + Malonyl-[acyl-carrier protein] + Palmitoyl-ACP (n-C16:0ACP) => 3-Oxooctadecanoyl-[acyl-carrier protein] + Acyl carrier protein + CO2  (cytosol)
   Genes: ALW85_RS08610

29. 3-oxoacyl-[acyl-carrier-protein] reductase (n-C18:0) (3OAR180), EC 1.1.1.100
   3-Oxooctadecanoyl-[acyl-carrier protein] + H+ + NADPH <=> (R)-3-Hydroxyoctadecanoyl-[acyl-carrier protein] + NADP+  (cytosol)
   Genes: ALW85_RS08600

30. 3-hydroxyacyl-[acyl-carrier-protein] dehydratase (n-C18:0) (3HAD180), EC 2.3.1.-, 4.2.1.-, 4.2.1.61
   (R)-3-Hydroxyoctadecanoyl-[acyl-carrier protein] => H2O + Trans-octadec-2-enoyl-[acyl-carrier protein]  (cytosol)
   Genes: ALW85_RS08890

31. Enoyl-[acyl-carrier-protein] reductase (NADH) (n-C18:0) (EAR180x), EC 1.3.1.9
   H+ + NADH + Trans-octadec-2-enoyl-[acyl-carrier protein] => NAD+ + Octadecanoyl-ACP (n-C18:0ACP)  (cytosol)
   Genes: ALW85_RS11515

32. Enoyl-[acyl-carrier-protein] reductase (NADPH) (n-C18:0) (EAR180y), EC 1.3.1.10
   H+ + NADPH + Trans-octadec-2-enoyl-[acyl-carrier protein] => NADP+ + Octadecanoyl-ACP (n-C18:0ACP)  (cytosol)
   Genes: ALW85_RS11515

33. Acyl-[acyl-carrier-protein] synthetase (n-C14:0) (AACPS1), EC 6.2.1.20
   Acyl carrier protein + ATP + Tetradecanoate (n-C14:0) => AMP + Myristoyl-ACP (n-C14:0ACP) + Diphosphate  (cytosol)
   Genes: ALW85_RS12630

34. Acyl-[acyl-carrier-protein] synthetase  (n-C14:1) (AACPS2), EC 6.2.1.20
   Acyl carrier protein + ATP + Tetradecenoate (n-C14:1) => AMP + Diphosphate + Cis-tetradec-7-enoyl-[acyl-carrier protein] (n-C14:1)  (cytosol)
   Genes: ALW85_RS12630

35. 3-oxoacyl-[acyl-carrier-protein] synthase (n-C16:1) (3OAS161), EC 2.3.1.41
   H+ + Malonyl-[acyl-carrier protein] + Cis-tetradec-7-enoyl-[acyl-carrier protein] (n-C14:1) => 3-oxo-cis-palm-9-eoyl-[acyl-carrier protein] + Acyl carrier protein + CO2  (cytosol)
   Genes: ALW85_RS08610

36. 3-oxoacyl-[acyl-carrier-protein] reductase (n-C16:1) (3OAR161), EC 1.1.1.100
   3-oxo-cis-palm-9-eoyl-[acyl-carrier protein] + H+ + NADPH => (R)-3-hydroxy-cis-palm-9-eoyl-[acyl-carrier protein] + NADP+  (cytosol)
   Genes: ALW85_RS08600

37. 3-hydroxyacyl-[acyl-carrier-protein] dehydratase (n-C16:1) (3HAD161), EC 4.2.1.61
   (R)-3-hydroxy-cis-palm-9-eoyl-[acyl-carrier protein] => H2O + Trans-3-cis-9-palmitoleoyl-[acyl-carrier protein]  (cytosol)
   Genes: ALW85_RS08890

38. Enoyl-[acyl-carrier-protein] reductase (NADH) (n-C16:1) (EAR161x), EC 1.3.1.9
   H+ + NADH + Trans-3-cis-9-palmitoleoyl-[acyl-carrier protein] => Cis-hexadec-9-enoyl-[acyl-carrier protein] (n-C16:1) + NAD+  (cytosol)
   Genes: ALW85_RS11515

39. 3-oxoacyl-[acyl-carrier-protein] synthase (n-C18:1) (3OAS181), EC 2.3.1.179
   H+ + Cis-hexadec-9-enoyl-[acyl-carrier protein] (n-C16:1) + Malonyl-[acyl-carrier protein] => 3-oxo-cis-vacc-11-enoyl-[acyl-carrier protein] + Acyl carrier protein + CO2  (cytosol)
   Genes: ALW85_RS08610

40. 3-oxoacyl-[acyl-carrier-protein] reductase (n-C18:1) (3OAR181), EC 1.1.1.100
   3-oxo-cis-vacc-11-enoyl-[acyl-carrier protein] + H+ + NADPH => (R)-3-hydroxy-cis-vacc-11-enoyl-[acyl-carrier protein] + NADP+  (cytosol)
   Genes: ALW85_RS08600

41. 3-hydroxyacyl-[acyl-carrier-protein] dehydratase (n-C18:1) (3HAD181), EC 4.2.1.61
   (R)-3-hydroxy-cis-vacc-11-enoyl-[acyl-carrier protein] => H2O + Trans-3-cis-11-vacceoyl-[acyl-carrier protein]  (cytosol)
   Genes: ALW85_RS08890

42. Enoyl-[acyl-carrier-protein] reductase (NADH) (n-C18:1) (EAR181x), EC 1.3.1.9
   H+ + NADH + Trans-3-cis-11-vacceoyl-[acyl-carrier protein] => NAD+ + Cis-octadec-11-enoyl-[acyl-carrier protein] (n-C18:1)  (cytosol)
   Genes: ALW85_RS11515

43. Enoyl-[acyl-carrier-protein] reductase (NADPH) (n-C18:1) (EAR181y), EC 1.3.1.10
   H+ + NADPH + Trans-3-cis-11-vacceoyl-[acyl-carrier protein] => NADP+ + Cis-octadec-11-enoyl-[acyl-carrier protein] (n-C18:1)  (cytosol)
   Genes: ALW85_RS11515

44. Acyl-[acyl-carrier-protein] synthetase  (n-C16:0) (AACPS3), EC 6.2.1.20
   Acyl carrier protein + ATP + Hexadecanoate (n-C16:0) => AMP + Palmitoyl-ACP (n-C16:0ACP) + Diphosphate  (cytosol)
   Genes: ALW85_RS12630

45. Acyl-[acyl-carrier-protein] synthetase  (n-C16:1) (AACPS4)
   Acyl carrier protein + ATP + Hexadecenoate (n-C16:1) => AMP + Cis-hexadec-9-enoyl-[acyl-carrier protein] (n-C16:1) + Diphosphate  (cytosol)
   Genes: ALW85_RS12630

46. Acyl-[acyl-carrier-protein] synthetase  (n-C18:1) (AACPS5)
   Acyl carrier protein + ATP + Octadecenoate (n-C18:1) => AMP + Cis-octadec-11-enoyl-[acyl-carrier protein] (n-C18:1) + Diphosphate  (cytosol)
   Genes: ALW85_RS12630

47. Acyl-[acyl-carrier-protein] synthetase  (n-C18:0) (AACPS6), EC 6.2.1.20
   Acyl carrier protein + ATP + Octadecanoate (n-C18:0) => AMP + Octadecanoyl-ACP (n-C18:0ACP) + Diphosphate  (cytosol)
   Genes: ALW85_RS12630

48. Acyl-[acyl-carrier-protein] synthetase  (n-C12:0) (AACPS7), EC 6.2.1.
   Acyl carrier protein + ATP + Dodecanoate (n-C12:0) => AMP + Dodecanoyl-ACP (n-C12:0ACP) + Diphosphate  (cytosol)
   Genes: ALW85_RS12630

49. Acyl-[acyl-carrier-protein] synthetase  (n-C10:0) (AACPS8), EC 6.2.1.20
   Acyl carrier protein + ATP + Decanoate (n-C10:0) => AMP + Decanoyl-ACP (n-C10:0ACP) + Diphosphate  (cytosol)
   Genes: ALW85_RS12630

50. Acyl-[acyl-carrier-protein] synthetase  (n-C8:0) (AACPS9), EC 6.2.1.
   Acyl carrier protein + ATP + Octanoate (n-C8:0) => AMP + Octanoyl-ACP (n-C8:0ACP) + Diphosphate  (cytosol)
   Genes: ALW85_RS12630

51. Enoyl-[acyl-carrier-protein] reductase (NADPH) (n-C16:1) (EAR161y), EC 1.3.1.10
   H+ + NADPH + Trans-3-cis-9-palmitoleoyl-[acyl-carrier protein] => Cis-hexadec-9-enoyl-[acyl-carrier protein] (n-C16:1) + NADP+  (cytosol)
   Genes: ALW85_RS11515

52. Enoyl-[acyl-carrier-protein] reductase (NADPH) (n-C16:0) (EAR160y), EC 1.3.1.10
   H+ + NADPH + Trans-Hexadec-2-enoyl-[acyl-carrier protein] => NADP+ + Palmitoyl-ACP (n-C16:0ACP)  (cytosol)
   Genes: ALW85_RS11515

53. Enoyl-[acyl-carrier-protein] reductase (NADPH) (n-C14:0) (EAR140y), EC 2.3.1.86
   H+ + NADPH + Trans-Tetradec-2-enoyl-[acyl-carrier protein] => Myristoyl-ACP (n-C14:0ACP) + NADP+  (cytosol)
   Genes: ALW85_RS11515

54. Enoyl-[acyl-carrier-protein] reductase (NADPH) (n-C12:0) (EAR120y), EC 2.3.1.86
   H+ + NADPH + Trans-Dodec-2-enoyl-[acyl-carrier protein] => Dodecanoyl-ACP (n-C12:0ACP) + NADP+  (cytosol)
   Genes: ALW85_RS11515

55. Trans-2-decenoyl-ACP isomerase (T2DECAI)
   Trans-Dec-2-enoyl-[acyl-carrier protein] <=> Cis-dec-3-enoyl-[acyl-carrier protein] (n-C10:1)  (cytosol)
   Genes: ALW85_RS08890

56. 3-oxoacyl-[acyl-carrier-protein] synthase (n-C12:1) (3OAS121), EC 2.3.1.41
   Cis-dec-3-enoyl-[acyl-carrier protein] (n-C10:1) + H+ + Malonyl-[acyl-carrier protein] => 3-oxo-cis-dodec-5-enoyl-[acyl-carrier protein] + Acyl carrier protein + CO2  (cytosol)
   Genes: ALW85_RS08610

57. 3-oxoacyl-[acyl-carrier-protein] reductase (n-C12:1) (3OAR121), EC 1.1.1.100
   3-oxo-cis-dodec-5-enoyl-[acyl-carrier protein] + H+ + NADPH => (R)-3-hydroxy-cis-dodec-5-enoyl-[acyl-carrier protein] + NADP+  (cytosol)
   Genes: ALW85_RS08600

58. 3-hydroxyacyl-[acyl-carrier-protein] dehydratase (n-C12:1) (3HAD121), EC 4.2.1.61
   (R)-3-hydroxy-cis-dodec-5-enoyl-[acyl-carrier protein] => H2O + Trans-3-cis-5-dodecenoyl-[acyl-carrier protein]  (cytosol)
   Genes: ALW85_RS08890

59. Enoyl-[acyl-carrier-protein] reductase (NADH) (n-C12:1) (EAR121x), EC 1.3.1.9
   H+ + NADH + Trans-3-cis-5-dodecenoyl-[acyl-carrier protein] => Cis-dodec-5-enoyl-[acyl-carrier protein] (n-C12:1) + NAD+  (cytosol)
   Genes: ALW85_RS11515

60. 3-oxoacyl-[acyl-carrier-protein] synthase (n-C14:1) (3OAS141), EC 2.3.1.41
   Cis-dodec-5-enoyl-[acyl-carrier protein] (n-C12:1) + H+ + Malonyl-[acyl-carrier protein] => 3-oxo-cis-myristol-7-eoyl-[acyl-carrier protein] + Acyl carrier protein + CO2  (cytosol)
   Genes: ALW85_RS08610

61. 3-oxoacyl-[acyl-carrier-protein] reductase (n-C14:1) (3OAR141), EC 1.1.1.100
   3-oxo-cis-myristol-7-eoyl-[acyl-carrier protein] + H+ + NADPH => (R)-3-hydroxy-cis-myristol-7-eoyl-[acyl-carrier protein] + NADP+  (cytosol)
   Genes: ALW85_RS08600

62. 3-hydroxyacyl-[acyl-carrier-protein] dehydratase (n-C14:1) (3HAD141), EC 4.2.1.61
   (R)-3-hydroxy-cis-myristol-7-eoyl-[acyl-carrier protein] => H2O + Trans-3-cis-7-myristoleoyl-[acyl-carrier protein]  (cytosol)
   Genes: ALW85_RS08890

63. Enoyl-[acyl-carrier-protein] reductase (NADH) (n-C14:1) (EAR141x), EC 1.3.1.9
   H+ + NADH + Trans-3-cis-7-myristoleoyl-[acyl-carrier protein] => NAD+ + Cis-tetradec-7-enoyl-[acyl-carrier protein] (n-C14:1)  (cytosol)
   Genes: ALW85_RS11515

64. Enoyl-[acyl-carrier-protein] reductase (NADPH) (n-C14:1) (EAR141y), EC 1.3.1.10
   H+ + NADPH + Trans-3-cis-7-myristoleoyl-[acyl-carrier protein] => NADP+ + Cis-tetradec-7-enoyl-[acyl-carrier protein] (n-C14:1)  (cytosol)
   Genes: ALW85_RS11515

65. Enoyl-[acyl-carrier-protein] reductase (NADPH) (n-C12:1) (EAR121y), EC 1.3.1.10
   H+ + NADPH + Trans-3-cis-5-dodecenoyl-[acyl-carrier protein] => Cis-dodec-5-enoyl-[acyl-carrier protein] (n-C12:1) + NADP+  (cytosol)
   Genes: ALW85_RS11515

66. Enoyl-[acyl-carrier-protein] reductase (NADPH) (n-C10:0) (EAR100y), EC 2.3.1.86
   H+ + NADPH + Trans-Dec-2-enoyl-[acyl-carrier protein] => Decanoyl-ACP (n-C10:0ACP) + NADP+  (cytosol)
   Genes: ALW85_RS11515

67. Enoyl-[acyl-carrier-protein] reductase (NADPH) (n-C8:0) (EAR80y), EC 2.3.1.86
   H+ + NADPH + Trans-Oct-2-enoyl-[acyl-carrier protein] => NADP+ + Octanoyl-ACP (n-C8:0ACP)  (cytosol)
   Genes: ALW85_RS11515

68. Enoyl-[acyl-carrier-protein] reductase (NADPH) (n-C6:0) (EAR60y), EC 2.3.1.86
   H+ + NADPH + Trans-Hex-2-enoyl-[acyl-carrier protein] => Hexanoyl-ACP (n-C6:0ACP) + NADP+  (cytosol)
   Genes: ALW85_RS11515

69. Enoyl-[acyl-carrier-protein] reductase (NADPH) (n-C4:0) (EAR40y), EC 2.3.1.86
   But-2-enoyl-[acyl-carrier protein] + H+ + NADPH => Butyryl-ACP (n-C4:0ACP) + NADP+  (cytosol)
   Genes: ALW85_RS11515

70. D-alanine-D-alanine ligase (reversible) (ALAALAr), EC 6.3.2.4
   2 D-Alanine + ATP <=> ADP + D-Alanyl-D-alanine + H+ + Phosphate  (cytosol)
   Genes: ALW85_RS05185

71. UDP-N-acetylmuramoyl-L-alanyl-D-glutamyl-meso-2,6-diaminopimeloyl-D-alanyl-D-alanine synthetase (UGMDDS), EC 6.3.2.10
   D-Alanyl-D-alanine + ATP + UDP-N-acetylmuramoyl-L-alanyl-D-gamma-glutamyl-meso-2,6-diaminopimelate => ADP + H+ + Phosphate + UDP-N-acetylmuramoyl-L-alanyl-D-glutamyl-meso-2,6-diaminopimeloyl-D-alanyl-D-alanine  (cytosol)
   Genes: ALW85_RS05150

72. Phospho-N-acetylmuramoyl-pentapeptide-transferase (meso-2,6-diaminopimelate) (PAPPT3), EC 2.7.8.13
   Undecaprenyl phosphate + UDP-N-acetylmuramoyl-L-alanyl-D-glutamyl-meso-2,6-diaminopimeloyl-D-alanyl-D-alanine => Undecaprenyl-diphospho-N-acetylmuramoyl-L-alanyl-D-glutamyl-meso-2,6-diaminopimeloyl-D-alanyl-D-alanine + UMP  (cytosol)
   Genes: ALW85_RS05155

73. UDP-N-acetylglucosamine-N-acetylmuramyl-(pentapeptide)pyrophosphoryl-undecaprenol N-acetylglucosamine transferase (UAGPT3), EC 2.4.1.227
   UDP-N-acetyl-D-glucosamine + Undecaprenyl-diphospho-N-acetylmuramoyl-L-alanyl-D-glutamyl-meso-2,6-diaminopimeloyl-D-alanyl-D-alanine => H+ + Undecaprenyl-diphospho-N-acetylmuramoyl-(N-acetylglucosamine)-L-ala-D-glu-meso-2,6-diaminopimeloyl-D-ala-D-ala + UDP  (cytosol)
   Genes: ALW85_RS05170

74. Glucosamine-1-phosphate N-acetyltransferase (G1PACT), EC 2.3.1.157, 2.3.1.4
   Acetyl-CoA + D-Glucosamine 1-phosphate => N-Acetyl-D-glucosamine 1-phosphate + CoA + H+  (cytosol)
   Genes: ALW85_RS01080

75. UDP-N-acetylglucosamine diphosphorylase (UAGDP), EC 2.7.7.23
   N-Acetyl-D-glucosamine 1-phosphate + H+ + UTP => Diphosphate + UDP-N-acetyl-D-glucosamine  (cytosol)
   Genes: ALW85_RS01080

76. UDP-N-acetylglucosamine 2-epimerase (UAG2E), EC 5.1.3.14
   UDP-N-acetyl-D-glucosamine <=> UDP-N-acetyl-D-mannosamine  (cytosol)
   Genes: ALW85_RS02565 or ALW85_RS11750

77. UDP-N-acetylglucosamine 1-carboxyvinyltransferase (UAGCVT), EC 2.5.1.7
   Phosphoenolpyruvate + UDP-N-acetyl-D-glucosamine => Phosphate + UDP-N-acetyl-3-O-(1-carboxyvinyl)-D-glucosamine  (cytosol)
   Genes: ALW85_RS09650

78. UDP-N-acetylenolpyruvoylglucosamine reductase (UAPGR), EC 1.3.1.98
   H+ + NADPH + UDP-N-acetyl-3-O-(1-carboxyvinyl)-D-glucosamine => NADP+ + UDP-N-acetylmuramate  (cytosol)
   Genes: ALW85_RS05180

79. UDP-N-acetylmuramoyl-L-alanine synthetase (UAMAS), EC 6.3.2.8
   L-Alanine + ATP + UDP-N-acetylmuramate => ADP + H+ + Phosphate + UDP-N-acetylmuramoyl-L-alanine  (cytosol)
   Genes: ALW85_RS05175

80. UDP-N-acetylmuramoyl-L-alanyl-D-glutamate synthetase (UAMAGS), EC 6.3.2.9
   ATP + D-Glutamate + UDP-N-acetylmuramoyl-L-alanine => ADP + H+ + Phosphate + UDP-N-acetylmuramoyl-L-alanyl-D-glutamate  (cytosol)
   Genes: ALW85_RS05160

81. UDP-N-acetylmuramoyl-L-alanyl-D-glutamyl-meso-2,6-diaminopimelate synthetase (UAAGDS), EC 6.3.2.13
   Meso-2,6-Diaminoheptanedioate + ATP + UDP-N-acetylmuramoyl-L-alanyl-D-glutamate => ADP + H+ + Phosphate + UDP-N-acetylmuramoyl-L-alanyl-D-gamma-glutamyl-meso-2,6-diaminopimelate  (cytosol)
   Genes: ALW85_RS05145

82. Glucose-1-phosphate thymidylyltransferase (G1PTT), EC 2.7.7.24
   DTTP + D-Glucose 1-phosphate + H+ => DTDPglucose + Diphosphate  (cytosol)
   Genes: ALW85_RS03540

83. DTDPglucose 4,6-dehydratase (TDPGDH), EC 4.2.1.46
   DTDPglucose => DTDP-4-dehydro-6-deoxy-D-glucose + H2O  (cytosol)
   Genes: ALW85_RS02480

84. DTDP-4-dehydrorhamnose 3,5-epimerase (TDPDRE), EC 5.1.3.13
   DTDP-4-dehydro-6-deoxy-D-glucose => DTDP-4-dehydro-6-deoxy-L-mannose  (cytosol)
   Genes: ALW85_RS03545

85. DTDP-4-dehydrorhamnose reductase (TDPDRR), EC 1.1.1.133
   DTDP-4-dehydro-6-deoxy-L-mannose + H+ + NADPH => DTDP-L-rhamnose + NADP+  (cytosol)
   Genes: ALW85_RS05335

86. DTDP-4-amino-4,6-dideoxy-D-glucose transaminase (TDPAGTA), EC 2.6.1.59
   DTDP-4-dehydro-6-deoxy-D-glucose + L-Glutamate => 2-Oxoglutarate + DTDP-4-amino-4,6-dideoxy-D-galactose  (cytosol)
   Genes: ALW85_RS11310

87. Glutamine-fructose-6-phosphate transaminase (GF6PTA), EC 2.6.1.16
   D-Fructose 6-phosphate + L-Glutamine => D-Glucosamine 6-phosphate + L-Glutamate  (cytosol)
   Genes: ALW85_RS01085 and ALW85_RS08175 and ALW85_RS08180

88. Phosphoglucosamine mutase (PGAMT), EC 5.4.2.10
   D-Glucosamine 1-phosphate <=> D-Glucosamine 6-phosphate  (cytosol)
   Genes: ALW85_RS02800

89. Glutamate racemase (GLUR), EC 5.1.1.3
   D-Glutamate <=> L-Glutamate  (cytosol)
   Genes: ALW85_RS02370

90. Mannose-1-phosphate guanylyltransferase (GDP) (MAN1PT2), EC 2.7.7.22
   GDP + H+ + D-Mannose 1-phosphate => GDP-D-mannose + Phosphate  (cytosol)
   Genes: ALW85_RS11755

91. Murein D,D-carboxypeptidase (murein5p3p) (periplasm) (MDDCP5ex), EC 3.4.16.4
   H2O + Two linked disacharide pentapeptide and tripeptide murein units (uncrosslinked, middle of chain) => D-Alanine + Two linked disacharide tetrapeptide and tripeptide murein units (uncrosslinked, middle of chain)  (extracellular space)
   Genes: ALW85_RS07765

92. Murein polymerizing transglycosylase (MPTGex)
   2 Undecaprenyl-diphospho-N-acetylmuramoyl-(N-acetylglucosamine)-L-ala-D-glu-meso-2,6-diaminopimeloyl-D-ala-D-ala => 2 H+ + Two linked disacharide pentapeptide murein units (uncrosslinked, middle of chain) + 2 Undecaprenyl diphosphate  (extracellular space)
   Genes: ALW85_RS12085

93. Murein crosslinking transpeptidase 1A:(A2pm->D-ala) (periplasm) (MCTP1Aex)
   Two linked disacharide pentapeptide murein units (uncrosslinked, middle of chain) => D-Alanine + Two disacharide linked murein units, pentapeptide crosslinked tetrapeptide (A2pm->D-ala) (middle of chain)  (extracellular space)
   Genes: ALW85_RS10770 or ALW85_RS12085

94. Murein D,D-carboxypeptidase (murein5px4p) (periplasm) (MDDCP1ex), EC 3.4.16.4
   H2O + Two disacharide linked murein units, pentapeptide crosslinked tetrapeptide (A2pm->D-ala) (middle of chain) => D-Alanine + Two disacharide linked murein units, tetrapeptide corsslinked tetrapeptide (A2pm->D-ala) (middle of chain)  (extracellular space)
   Genes: ALW85_RS07765

95. Murein crosslinking transpeptidase 1B:(A2pm->A2pm) (periplasm) (MCTP1Bex)
   Two linked disacharide pentapeptide murein units (uncrosslinked, middle of chain) => D-Alanyl-D-alanine + Two disacharide linked murein units, pentapeptide corsslinked tripeptide (A2pm->A2pm) (middle of chain)  (extracellular space)
   Genes: ALW85_RS12085

96. Murein D,D-carboxypeptidase (murein5p5p) (periplasm) (MDDCP3ex), EC 3.4.16.4
   H2O + Two linked disacharide pentapeptide murein units (uncrosslinked, middle of chain) => D-Alanine + Two linked disacharide pentapeptide and tetrapeptide murein units (uncrosslinked, middle of chain)  (extracellular space)
   Genes: ALW85_RS07765

97. Murein D,D-carboxypeptidase (murein5p4p) (periplasm) (MDDCP4ex), EC 3.4.16.4
   H2O + Two linked disacharide pentapeptide and tetrapeptide murein units (uncrosslinked, middle of chain) => D-Alanine + Two linked disacharide tetrapeptide murein units (uncrosslinked, middle of chain)  (extracellular space)
   Genes: ALW85_RS07765

98. Murein polymerizing transglycosylase 2 (three linked units) (MPTG2ex)
   Two linked disacharide pentapeptide murein units (uncrosslinked, middle of chain) + Undecaprenyl-diphospho-N-acetylmuramoyl-(N-acetylglucosamine)-L-ala-D-glu-meso-2,6-diaminopimeloyl-D-ala-D-ala => H+ + Three linked disacharide pentapeptide murein units (uncrosslinked, middle of chain) + Undecaprenyl diphosphate  (extracellular space)
   Genes: ALW85_RS12085

99. Murein crosslinking transpeptidase 1A:(A2pm->D-ala) (periplasm) (MCTP2Aex)
   Three linked disacharide pentapeptide murein units (uncrosslinked, middle of chain) => 2 D-Alanine + Three disacharide linked murein units (pentapeptide crosslinked tetrapeptide (A2pm->D-ala) tetrapeptide corsslinked tetrapeptide (A2pm->D-ala)) (middle of chain)  (extracellular space)
   Genes: ALW85_RS12085

100. Murein D,D-carboxypeptidase (murein5px4px4p) (periplasm) (MDDCP2ex), EC 3.4.16.4
   H2O + Three disacharide linked murein units (pentapeptide crosslinked tetrapeptide (A2pm->D-ala) tetrapeptide corsslinked tetrapeptide (A2pm->D-ala)) (middle of chain) => D-Alanine + Three disacharide linked murein units (tetrapeptide crosslinked tetrapeptide (A2pm->D-ala) & tetrapeptide corsslinked tetrapeptide (A2pm->D-ala)) (middle of chain)  (extracellular space)
   Genes: ALW85_RS07765

101. Undecaprenyl-diphosphatase (periplasm) (UDCPDPex)
   H2O + Undecaprenyl diphosphate => H+ + Phosphate + Undecaprenyl phosphate  (extracellular space)
   Genes: ALW85_RS00215

102. Undecaprenyl-diphosphatase (UDCPDP)
   H2O + Undecaprenyl diphosphate => H+ + Phosphate + Undecaprenyl phosphate  (cytosol)
   Genes: ALW85_RS00215

103. UDPglucose 6-dehydrogenase (UDPGD), EC 1.1.1.22
   H2O + 2 NAD+ + UDPglucose => 3 H+ + 2 NADH + UDP-D-glucuronate  (cytosol)
   Genes: ALW85_RS07015

104. Myo-inositol 1-phosphatase (MI1PP), EC 3.1.3.25
   H2O + 1D-myo-Inositol 1-phosphate => Myo-Inositol + Phosphate  (cytosol)
   Genes: ALW85_RS04080 or ALW85_RS10165

105. Undecaprenyl-diphosphatase (periplasm) (UDCPDPpp)
   H2O + Undecaprenyl diphosphate => H+ + Phosphate + Undecaprenyl phosphate  (periplasm)
   Genes: ALW85_RS00215

106. Fatty-acid-CoA ligase (hexadecanoate transport via vectoral Co-A coupling) (FACOAL160t2pp)
   ATP [cytosol] + CoA [cytosol] + H+ [periplasm] + Hexadecanoate (n-C16:0) [periplasm] => AMP [cytosol] + H+ [cytosol] + Palmitoyl-CoA (n-C16:0CoA) [cytosol] + Diphosphate [cytosol]
   Genes: ALW85_RS12250 or ALW85_RS08650

107. Fatty-acid-CoA ligase (octadecanoate transport via vectoral Co-A coupling) (FACOAL180t2pp)
   ATP [cytosol] + CoA [cytosol] + H+ [periplasm] + Octadecanoate (n-C18:0) [periplasm] => AMP [cytosol] + H+ [cytosol] + Diphosphate [cytosol] + Stearoyl-CoA (n-C18:0CoA) [cytosol]
   Genes: ALW85_RS08650 or ALW85_RS12250

108. Fatty-acid-CoA ligase (octanoate transport via vectoral Co-A coupling) (FACOAL80t2pp)
   ATP [cytosol] + CoA [cytosol] + H+ [periplasm] + Octanoate (n-C8:0) [periplasm] => AMP [cytosol] + H+ [cytosol] + Octanoyl-CoA (n-C8:0CoA) [cytosol] + Diphosphate [cytosol]
   Genes: ALW85_RS12250 or ALW85_RS08650

109. Fatty-acid-CoA ligase (decanoate transport via vectoral Co-A coupling) (FACOAL100t2pp)
   ATP [cytosol] + CoA [cytosol] + Decanoate (n-C10:0) [periplasm] + H+ [periplasm] => AMP [cytosol] + Decanoyl-CoA (n-C10:0CoA) [cytosol] + H+ [cytosol] + Diphosphate [cytosol]
   Genes: ALW85_RS12250 or ALW85_RS08650

110. Fatty-acid-CoA ligase (dodecanoate transport via vectoral Co-A coupling) (FACOAL120t2pp)
   ATP [cytosol] + CoA [cytosol] + Dodecanoate (n-C12:0) [periplasm] + H+ [periplasm] => AMP [cytosol] + Dodecanoyl-CoA (n-C12:0CoA) [cytosol] + H+ [cytosol] + Diphosphate [cytosol]
   Genes: ALW85_RS08650 or ALW85_RS12250

111. Fatty-acid-CoA ligase (tetradecanoate transport via vectoral Co-A coupling) (FACOAL140t2pp)
   ATP [cytosol] + CoA [cytosol] + H+ [periplasm] + Tetradecanoate (n-C14:0) [periplasm] => AMP [cytosol] + H+ [cytosol] + Diphosphate [cytosol] + Tetradecanoyl-CoA (n-C14:0CoA) [cytosol]
   Genes: ALW85_RS08650 or ALW85_RS12250

Genes: ALW85_RS08890, ALW85_RS08600, ALW85_RS08610, ALW85_RS05185, ALW85_RS11515, ALW85_RS01080, ALW85_RS03540, ALW85_RS01085, ALW85_RS08175, ALW85_RS08180, ALW85_RS02370, ALW85_RS11755, ALW85_RS10770, ALW85_RS12085, ALW85_RS07765, ALW85_RS05155, ALW85_RS02800, ALW85_RS03545, ALW85_RS05335, ALW85_RS02480, ALW85_RS05145, ALW85_RS02565, ALW85_RS11750, ALW85_RS09650, ALW85_RS05170, ALW85_RS05160, ALW85_RS05175, ALW85_RS05180, ALW85_RS00215, ALW85_RS07015, ALW85_RS05150, ALW85_RS12630, ALW85_RS04080, ALW85_RS10165, ALW85_RS11310, ALW85_RS12250, ALW85_RS08650